Probable phospholipid-transporting ATPase VD (gene ATP10D, UniProt Q9P241, HMDBP01239, locus 4p12); also called ATPase class V type 10D (part 13 of 22)

Organism: Homo sapiens

Associated metabolites
PA(18:1(11Z)/20:4(5Z,8Z,11Z,13E)+=O(15)); PA(18:1(11Z)/20:4(5Z,8Z,11Z,13E)-OH(15S)); PA(18:1(11Z)/20:4(5Z,8Z,11Z,14Z)); PA(18:1(11Z)/20:4(5Z,8Z,11Z,14Z)-OH(16R)); PA(18:1(11Z)/20:4(5Z,8Z,11Z,14Z)-OH(17)); PA(18:1(11Z)/20:4(5Z,8Z,11Z,14Z)-OH(18R)); PA(18:1(11Z)/20:4(5Z,8Z,11Z,14Z)-OH(19S)); PA(18:1(11Z)/20:4(5Z,8Z,11Z,14Z)-OH(20)); PA(18:1(11Z)/20:4(6E,8Z,11Z,13E)-2OH(5S,15S)); PA(18:1(11Z)/20:4(6E,8Z,11Z,14Z)+=O(5)); PA(18:1(11Z)/20:4(6E,8Z,11Z,14Z)-OH(5S)); PA(18:1(11Z)/20:4(6Z,8E,10E,14Z)-2OH(5S,12R)); PA(18:1(11Z)/20:4(7E,9E,11Z,13E)-3OH(5S,6R,15S)); PA(18:1(11Z)/20:4(8Z,11Z,14Z,17Z)); PA(18:1(11Z)/20:4(8Z,11Z,14Z,17Z)-2OH(5S,6R)); PA(18:1(11Z)/20:5(5Z,8Z,10E,14Z,17Z)-OH(12)); PA(18:1(11Z)/20:5(5Z,8Z,11Z,14Z,16E)-OH(18)); PA(18:1(11Z)/20:5(5Z,8Z,11Z,14Z,16E)-OH(18R)); PA(18:1(11Z)/20:5(5Z,8Z,11Z,14Z,17Z)); PA(18:1(11Z)/20:5(6E,8Z,11Z,14Z,17Z)-OH(5)); PA(18:1(11Z)/20:5(7Z,9Z,11E,13E,17Z)-3OH(5,6,15)); PA(18:1(11Z)/22:0); PA(18:1(11Z)/22:1(13Z)); PA(18:1(11Z)/22:2(13Z,16Z)); PA(18:1(11Z)/22:4(7Z,10Z,13Z,16Z)); PA(18:1(11Z)/22:5(4Z,7Z,10Z,13Z,16Z)); PA(18:1(11Z)/22:5(4Z,7Z,10Z,13Z,19Z)-O(16,17)); PA(18:1(11Z)/22:5(7Z,10Z,13Z,16Z,19Z)); PA(18:1(11Z)/22:6(4Z,7Z,10Z,12E,16Z,19Z)-OH(14)); PA(18:1(11Z)/22:6(4Z,7Z,10Z,13E,15E,19Z)-OH(17)); PA(18:1(11Z)/22:6(4Z,7Z,10Z,13Z,16Z,19Z)); PA(18:1(11Z)/22:6(4Z,7Z,11E,13Z,15E,19Z)-2OH(10S,17)); PA(18:1(11Z)/22:6(4Z,8Z,10Z,13Z,16Z,19Z)-OH(7)); PA(18:1(11Z)/22:6(5Z,7Z,10Z,13Z,16Z,19Z)-OH(4)); PA(18:1(11Z)/22:6(5Z,8E,10Z,13Z,15E,19Z)-2OH(7S, 17S)); PA(18:1(11Z)/24:0); PA(18:1(11Z)/24:1(15Z)); PA(18:1(11Z)/5-iso PGF2VI); PA(18:1(11Z)/6 keto-PGF1alpha); PA(18:1(11Z)/LTE4); PA(18:1(11Z)/PGD1); PA(18:1(11Z)/PGD2); PA(18:1(11Z)/PGE1); PA(18:1(11Z)/PGE2); PA(18:1(11Z)/PGF1alpha); PA(18:1(11Z)/PGF2alpha); PA(18:1(11Z)/PGJ2); PA(18:1(11Z)/TXB2); PA(18:1(12Z)-2OH(9,10)/10:0); PA(18:1(12Z)-2OH(9,10)/12:0); PA(18:1(12Z)-2OH(9,10)/13:0); PA(18:1(12Z)-2OH(9,10)/14:0); PA(18:1(12Z)-2OH(9,10)/14:1(9Z)); PA(18:1(12Z)-2OH(9,10)/15:0); PA(18:1(12Z)-2OH(9,10)/16:0); PA(18:1(12Z)-2OH(9,10)/16:1(9Z)); PA(18:1(12Z)-2OH(9,10)/17:0); PA(18:1(12Z)-2OH(9,10)/18:0); PA(18:1(12Z)-2OH(9,10)/18:1(11Z)); PA(18:1(12Z)-2OH(9,10)/18:1(9Z)); PA(18:1(12Z)-2OH(9,10)/18:2(9Z,11Z)); PA(18:1(12Z)-2OH(9,10)/18:2(9Z,12Z)); PA(18:1(12Z)-2OH(9,10)/18:3(6Z,9Z,12Z)); PA(18:1(12Z)-2OH(9,10)/18:3(9Z,12Z,15Z)); PA(18:1(12Z)-2OH(9,10)/18:4(6Z,9Z,12Z,15Z)); PA(18:1(12Z)-2OH(9,10)/19:0); PA(18:1(12Z)-2OH(9,10)/19:2(10Z,13Z)); PA(18:1(12Z)-2OH(9,10)/20:0); PA(18:1(12Z)-2OH(9,10)/20:1(11Z)); PA(18:1(12Z)-2OH(9,10)/20:2(11Z,14Z)); PA(18:1(12Z)-2OH(9,10)/20:3(5Z,8Z,11Z)); PA(18:1(12Z)-2OH(9,10)/20:3(8Z,11Z,14Z)); PA(18:1(12Z)-2OH(9,10)/20:4(5Z,8Z,11Z,14Z)); PA(18:1(12Z)-2OH(9,10)/20:4(8Z,11Z,14Z,17Z)); PA(18:1(12Z)-2OH(9,10)/20:5(5Z,8Z,11Z,14Z,17Z)); PA(18:1(12Z)-2OH(9,10)/21:0); PA(18:1(12Z)-2OH(9,10)/22:0); PA(18:1(12Z)-2OH(9,10)/22:1(13Z)); PA(18:1(12Z)-2OH(9,10)/22:2(13Z,16Z)); PA(18:1(12Z)-2OH(9,10)/22:4(7Z,10Z,13Z,16Z)); PA(18:1(12Z)-2OH(9,10)/22:5(4Z,7Z,10Z,13Z,16Z)); PA(18:1(12Z)-2OH(9,10)/22:5(7Z,10Z,13Z,16Z,19Z)); PA(18:1(12Z)-2OH(9,10)/22:6(4Z,7Z,10Z,13Z,16Z,19Z)); PA(18:1(12Z)-2OH(9,10)/24:0); PA(18:1(12Z)-2OH(9,10)/24:1(15Z)); PA(18:1(12Z)-2OH(9,10)/2:0); PA(18:1(12Z)-2OH(9,10)/8:0); PA(18:1(12Z)-2OH(9,10)/a-13:0); PA(18:1(12Z)-2OH(9,10)/a-15:0); PA(18:1(12Z)-2OH(9,10)/a-17:0); PA(18:1(12Z)-2OH(9,10)/a-21:0); PA(18:1(12Z)-2OH(9,10)/a-25:0); PA(18:1(12Z)-2OH(9,10)/i-12:0); PA(18:1(12Z)-2OH(9,10)/i-13:0); PA(18:1(12Z)-2OH(9,10)/i-14:0); PA(18:1(12Z)-2OH(9,10)/i-15:0); PA(18:1(12Z)-2OH(9,10)/i-16:0); PA(18:1(12Z)-2OH(9,10)/i-17:0); PA(18:1(12Z)-2OH(9,10)/i-18:0); PA(18:1(12Z)-2OH(9,10)/i-19:0); PA(18:1(12Z)-2OH(9,10)/i-20:0); PA(18:1(12Z)-2OH(9,10)/i-21:0); PA(18:1(12Z)-2OH(9,10)/i-22:0); PA(18:1(12Z)-2OH(9,10)/i-24:0); PA(18:1(12Z)-2OH(9,10)/P-16:0); PA(18:1(12Z)-O(9S,10R)/10:0); PA(18:1(12Z)-O(9S,10R)/12:0); PA(18:1(12Z)-O(9S,10R)/13:0); PA(18:1(12Z)-O(9S,10R)/14:0); PA(18:1(12Z)-O(9S,10R)/14:1(9Z)); PA(18:1(12Z)-O(9S,10R)/15:0); PA(18:1(12Z)-O(9S,10R)/16:0); PA(18:1(12Z)-O(9S,10R)/16:1(9Z)); PA(18:1(12Z)-O(9S,10R)/17:0); PA(18:1(12Z)-O(9S,10R)/18:0); PA(18:1(12Z)-O(9S,10R)/18:1(11Z)); PA(18:1(12Z)-O(9S,10R)/18:1(9Z)); PA(18:1(12Z)-O(9S,10R)/18:2(9Z,11Z)); PA(18:1(12Z)-O(9S,10R)/18:2(9Z,12Z)); PA(18:1(12Z)-O(9S,10R)/18:3(6Z,9Z,12Z)); PA(18:1(12Z)-O(9S,10R)/18:3(9Z,12Z,15Z)); PA(18:1(12Z)-O(9S,10R)/18:4(6Z,9Z,12Z,15Z)); PA(18:1(12Z)-O(9S,10R)/19:0); PA(18:1(12Z)-O(9S,10R)/19:2(10Z,13Z)); PA(18:1(12Z)-O(9S,10R)/20:0); PA(18:1(12Z)-O(9S,10R)/20:1(11Z)); PA(18:1(12Z)-O(9S,10R)/20:2(11Z,14Z)); PA(18:1(12Z)-O(9S,10R)/20:3(5Z,8Z,11Z)); PA(18:1(12Z)-O(9S,10R)/20:3(8Z,11Z,14Z)); PA(18:1(12Z)-O(9S,10R)/20:4(5Z,8Z,11Z,14Z)); PA(18:1(12Z)-O(9S,10R)/20:4(8Z,11Z,14Z,17Z)); PA(18:1(12Z)-O(9S,10R)/20:5(5Z,8Z,11Z,14Z,17Z)); PA(18:1(12Z)-O(9S,10R)/21:0); PA(18:1(12Z)-O(9S,10R)/22:0); PA(18:1(12Z)-O(9S,10R)/22:1(13Z)); PA(18:1(12Z)-O(9S,10R)/22:2(13Z,16Z)); PA(18:1(12Z)-O(9S,10R)/22:4(7Z,10Z,13Z,16Z)); PA(18:1(12Z)-O(9S,10R)/22:5(4Z,7Z,10Z,13Z,16Z)); PA(18:1(12Z)-O(9S,10R)/22:5(7Z,10Z,13Z,16Z,19Z)); PA(18:1(12Z)-O(9S,10R)/22:6(4Z,7Z,10Z,13Z,16Z,19Z)); PA(18:1(12Z)-O(9S,10R)/24:0); PA(18:1(12Z)-O(9S,10R)/24:1(15Z)); PA(18:1(12Z)-O(9S,10R)/2:0); PA(18:1(12Z)-O(9S,10R)/8:0); PA(18:1(12Z)-O(9S,10R)/a-13:0); PA(18:1(12Z)-O(9S,10R)/a-15:0); PA(18:1(12Z)-O(9S,10R)/a-17:0); PA(18:1(12Z)-O(9S,10R)/a-21:0); PA(18:1(12Z)-O(9S,10R)/a-25:0); PA(18:1(12Z)-O(9S,10R)/i-12:0); PA(18:1(12Z)-O(9S,10R)/i-13:0); PA(18:1(12Z)-O(9S,10R)/i-14:0); PA(18:1(12Z)-O(9S,10R)/i-15:0); PA(18:1(12Z)-O(9S,10R)/i-16:0); PA(18:1(12Z)-O(9S,10R)/i-17:0); PA(18:1(12Z)-O(9S,10R)/i-18:0); PA(18:1(12Z)-O(9S,10R)/i-19:0); PA(18:1(12Z)-O(9S,10R)/i-20:0); PA(18:1(12Z)-O(9S,10R)/i-21:0); PA(18:1(12Z)-O(9S,10R)/i-22:0); PA(18:1(12Z)-O(9S,10R)/i-24:0); PA(18:1(12Z)-O(9S,10R)/P-16:0); PA(18:1(9Z)-O(12,13)/10:0); PA(18:1(9Z)-O(12,13)/12:0); PA(18:1(9Z)-O(12,13)/13:0); PA(18:1(9Z)-O(12,13)/14:0); PA(18:1(9Z)-O(12,13)/14:1(9Z)); PA(18:1(9Z)-O(12,13)/15:0); PA(18:1(9Z)-O(12,13)/16:0); PA(18:1(9Z)-O(12,13)/16:1(9Z)); PA(18:1(9Z)-O(12,13)/17:0); PA(18:1(9Z)-O(12,13)/18:0); PA(18:1(9Z)-O(12,13)/18:1(11Z)); PA(18:1(9Z)-O(12,13)/18:1(9Z)); PA(18:1(9Z)-O(12,13)/18:2(9Z,11Z)); PA(18:1(9Z)-O(12,13)/18:2(9Z,12Z)); PA(18:1(9Z)-O(12,13)/18:3(6Z,9Z,12Z)); PA(18:1(9Z)-O(12,13)/18:3(9Z,12Z,15Z)); PA(18:1(9Z)-O(12,13)/18:4(6Z,9Z,12Z,15Z)); PA(18:1(9Z)-O(12,13)/19:0); PA(18:1(9Z)-O(12,13)/19:2(10Z,13Z)); PA(18:1(9Z)-O(12,13)/20:0); PA(18:1(9Z)-O(12,13)/20:1(11Z)); PA(18:1(9Z)-O(12,13)/20:2(11Z,14Z)); PA(18:1(9Z)-O(12,13)/20:3(5Z,8Z,11Z)); PA(18:1(9Z)-O(12,13)/20:3(8Z,11Z,14Z)); PA(18:1(9Z)-O(12,13)/20:4(5Z,8Z,11Z,14Z)); PA(18:1(9Z)-O(12,13)/20:4(8Z,11Z,14Z,17Z)); PA(18:1(9Z)-O(12,13)/20:5(5Z,8Z,11Z,14Z,17Z)); PA(18:1(9Z)-O(12,13)/21:0); PA(18:1(9Z)-O(12,13)/22:0); PA(18:1(9Z)-O(12,13)/22:1(13Z)); PA(18:1(9Z)-O(12,13)/22:2(13Z,16Z)); PA(18:1(9Z)-O(12,13)/22:4(7Z,10Z,13Z,16Z)); PA(18:1(9Z)-O(12,13)/22:5(4Z,7Z,10Z,13Z,16Z)); PA(18:1(9Z)-O(12,13)/22:5(7Z,10Z,13Z,16Z,19Z)); PA(18:1(9Z)-O(12,13)/22:6(4Z,7Z,10Z,13Z,16Z,19Z)); PA(18:1(9Z)-O(12,13)/24:0); PA(18:1(9Z)-O(12,13)/24:1(15Z)); PA(18:1(9Z)-O(12,13)/2:0); PA(18:1(9Z)-O(12,13)/8:0); PA(18:1(9Z)-O(12,13)/a-13:0); PA(18:1(9Z)-O(12,13)/a-15:0); PA(18:1(9Z)-O(12,13)/a-17:0); PA(18:1(9Z)-O(12,13)/a-21:0); PA(18:1(9Z)-O(12,13)/a-25:0); PA(18:1(9Z)-O(12,13)/i-12:0); PA(18:1(9Z)-O(12,13)/i-13:0); PA(18:1(9Z)-O(12,13)/i-14:0); PA(18:1(9Z)-O(12,13)/i-15:0); PA(18:1(9Z)-O(12,13)/i-16:0); PA(18:1(9Z)-O(12,13)/i-17:0); PA(18:1(9Z)-O(12,13)/i-18:0); PA(18:1(9Z)-O(12,13)/i-19:0); PA(18:1(9Z)-O(12,13)/i-20:0); PA(18:1(9Z)-O(12,13)/i-21:0); PA(18:1(9Z)-O(12,13)/i-22:0); PA(18:1(9Z)-O(12,13)/i-24:0); PA(18:1(9Z)-O(12,13)/P-16:0); PA(18:1(9Z)/14:0); PA(18:1(9Z)/14:1(9Z)); PA(18:1(9Z)/15:0); PA(18:1(9Z)/16:0); PA(18:1(9Z)/16:1(9Z)); PA(18:1(9Z)/18:0); PA(18:1(9Z)/18:1(12Z)-2OH(9,10)); PA(18:1(9Z)/18:1(12Z)-O(9S,10R)); PA(18:1(9Z)/18:1(9Z)-O(12,13)); PA(18:1(9Z)/18:2(10E,12Z)+=O(9)); PA(18:1(9Z)/18:2(9Z,11E)+=O(13)); PA(18:1(9Z)/18:2(9Z,12Z)); PA(18:1(9Z)/18:3(10,12,15)-OH(9)); PA(18:1(9Z)/18:3(6Z,9Z,12Z)); PA(18:1(9Z)/18:3(9,11,15)-OH(13)); PA(18:1(9Z)/18:3(9Z,12Z,15Z)); PA(18:1(9Z)/18:4(6Z,9Z,12Z,15Z)); PA(18:1(9Z)/20:0); PA(18:1(9Z)/20:1(11Z)); PA(18:1(9Z)/20:2(11Z,14Z)); PA(18:1(9Z)/20:3(5Z,11Z,14Z)-O(8,9)); PA(18:1(9Z)/20:3(5Z,8Z,11Z)); PA(18:1(9Z)/20:3(5Z,8Z,11Z)-O(14R,15S)); PA(18:1(9Z)/20:3(5Z,8Z,14Z)-O(11S,12R)); PA(18:1(9Z)/20:3(6,8,11)-OH(5)); PA(18:1(9Z)/20:3(8Z,11Z,14Z)); PA(18:1(9Z)/20:3(8Z,11Z,14Z)-2OH(5,6)); PA(18:1(9Z)/20:3(8Z,11Z,14Z)-O(5,6)); PA(18:1(9Z)/20:4(5E,8Z,12Z,14Z)-OH(11R)); PA(18:1(9Z)/20:4(5Z,7E,11Z,14Z)-OH(9)); PA(18:1(9Z)/20:4(5Z,8Z,10E,14Z)-OH(12S)); PA(18:1(9Z)/20:4(5Z,8Z,11Z,13E)+=O(15)); PA(18:1(9Z)/20:4(5Z,8Z,11Z,13E)-OH(15S)); PA(18:1(9Z)/20:4(5Z,8Z,11Z,14Z)); PA(18:1(9Z)/20:4(5Z,8Z,11Z,14Z)-OH(16R)); PA(18:1(9Z)/20:4(5Z,8Z,11Z,14Z)-OH(17)); PA(18:1(9Z)/20:4(5Z,8Z,11Z,14Z)-OH(18R)); PA(18:1(9Z)/20:4(5Z,8Z,11Z,14Z)-OH(19S)); PA(18:1(9Z)/20:4(5Z,8Z,11Z,14Z)-OH(20)); PA(18:1(9Z)/20:4(6E,8Z,11Z,13E)-2OH(5S,15S)); PA(18:1(9Z)/20:4(6E,8Z,11Z,14Z)+=O(5)); PA(18:1(9Z)/20:4(6E,8Z,11Z,14Z)-OH(5S)); PA(18:1(9Z)/20:4(6Z,8E,10E,14Z)-2OH(5S,12R)); PA(18:1(9Z)/20:4(7E,9E,11Z,13E)-3OH(5S,6R,15S)); PA(18:1(9Z)/20:4(8Z,11Z,14Z,17Z)); PA(18:1(9Z)/20:4(8Z,11Z,14Z,17Z)-2OH(5S,6R)); PA(18:1(9Z)/20:5(5Z,8Z,10E,14Z,17Z)-OH(12)); PA(18:1(9Z)/20:5(5Z,8Z,11Z,14Z,16E)-OH(18)); PA(18:1(9Z)/20:5(5Z,8Z,11Z,14Z,16E)-OH(18R)); PA(18:1(9Z)/20:5(5Z,8Z,11Z,14Z,17Z)); PA(18:1(9Z)/20:5(6E,8Z,11Z,14Z,17Z)-OH(5)); PA(18:1(9Z)/20:5(7Z,9Z,11E,13E,17Z)-3OH(5,6,15)); PA(18:1(9Z)/22:0); PA(18:1(9Z)/22:1(13Z)); PA(18:1(9Z)/22:2(13Z,16Z)); PA(18:1(9Z)/22:4(7Z,10Z,13Z,16Z)); PA(18:1(9Z)/22:5(4Z,7Z,10Z,13Z,16Z)); PA(18:1(9Z)/22:5(4Z,7Z,10Z,13Z,19Z)-O(16,17)); PA(18:1(9Z)/22:5(7Z,10Z,13Z,16Z,19Z)); PA(18:1(9Z)/22:6(4Z,7Z,10Z,12E,16Z,19Z)-OH(14)); PA(18:1(9Z)/22:6(4Z,7Z,10Z,13E,15E,19Z)-OH(17)); PA(18:1(9Z)/22:6(4Z,7Z,10Z,13Z,16Z,19Z)); PA(18:1(9Z)/22:6(4Z,7Z,11E,13Z,15E,19Z)-2OH(10S,17)); PA(18:1(9Z)/22:6(4Z,8Z,10Z,13Z,16Z,19Z)-OH(7)); PA(18:1(9Z)/22:6(5Z,7Z,10Z,13Z,16Z,19Z)-OH(4)); PA(18:1(9Z)/22:6(5Z,8E,10Z,13Z,15E,19Z)-2OH(7S, 17S)); PA(18:1(9Z)/24:0); PA(18:1(9Z)/24:1(15Z)); PA(18:1(9Z)/5-iso PGF2VI); PA(18:1(9Z)/6 keto-PGF1alpha); PA(18:1(9Z)/LTE4); PA(18:1(9Z)/PGD1); PA(18:1(9Z)/PGD2); PA(18:1(9Z)/PGE1); PA(18:1(9Z)/PGE2); PA(18:1(9Z)/PGF1alpha); PA(18:1(9Z)/PGF2alpha); PA(18:1(9Z)/PGJ2); PA(18:1(9Z)/TXB2); PA(18:2(10E,12Z)+=O(9)/10:0); PA(18:2(10E,12Z)+=O(9)/12:0); PA(18:2(10E,12Z)+=O(9)/13:0); PA(18:2(10E,12Z)+=O(9)/14:0); PA(18:2(10E,12Z)+=O(9)/14:1(9Z)); PA(18:2(10E,12Z)+=O(9)/15:0); PA(18:2(10E,12Z)+=O(9)/16:0); PA(18:2(10E,12Z)+=O(9)/16:1(9Z)); PA(18:2(10E,12Z)+=O(9)/17:0); PA(18:2(10E,12Z)+=O(9)/18:0); PA(18:2(10E,12Z)+=O(9)/18:1(11Z)); PA(18:2(10E,12Z)+=O(9)/18:1(9Z)); PA(18:2(10E,12Z)+=O(9)/18:2(9Z,11Z)); PA(18:2(10E,12Z)+=O(9)/18:2(9Z,12Z)); PA(18:2(10E,12Z)+=O(9)/18:3(6Z,9Z,12Z)); PA(18:2(10E,12Z)+=O(9)/18:3(9Z,12Z,15Z)); PA(18:2(10E,12Z)+=O(9)/18:4(6Z,9Z,12Z,15Z)); PA(18:2(10E,12Z)+=O(9)/19:0); PA(18:2(10E,12Z)+=O(9)/19:2(10Z,13Z)); PA(18:2(10E,12Z)+=O(9)/20:0); PA(18:2(10E,12Z)+=O(9)/20:1(11Z)); PA(18:2(10E,12Z)+=O(9)/20:2(11Z,14Z)); PA(18:2(10E,12Z)+=O(9)/20:3(5Z,8Z,11Z)); PA(18:2(10E,12Z)+=O(9)/20:3(8Z,11Z,14Z)); PA(18:2(10E,12Z)+=O(9)/20:4(5Z,8Z,11Z,14Z)); PA(18:2(10E,12Z)+=O(9)/20:4(8Z,11Z,14Z,17Z)); PA(18:2(10E,12Z)+=O(9)/20:5(5Z,8Z,11Z,14Z,17Z)); PA(18:2(10E,12Z)+=O(9)/21:0); PA(18:2(10E,12Z)+=O(9)/22:0); PA(18:2(10E,12Z)+=O(9)/22:1(13Z)); PA(18:2(10E,12Z)+=O(9)/22:2(13Z,16Z)); PA(18:2(10E,12Z)+=O(9)/22:4(7Z,10Z,13Z,16Z)); PA(18:2(10E,12Z)+=O(9)/22:5(4Z,7Z,10Z,13Z,16Z)); PA(18:2(10E,12Z)+=O(9)/22:5(7Z,10Z,13Z,16Z,19Z)); PA(18:2(10E,12Z)+=O(9)/22:6(4Z,7Z,10Z,13Z,16Z,19Z)); PA(18:2(10E,12Z)+=O(9)/24:0); PA(18:2(10E,12Z)+=O(9)/24:1(15Z)); PA(18:2(10E,12Z)+=O(9)/2:0); PA(18:2(10E,12Z)+=O(9)/8:0); PA(18:2(10E,12Z)+=O(9)/a-13:0); PA(18:2(10E,12Z)+=O(9)/a-15:0); PA(18:2(10E,12Z)+=O(9)/a-17:0); PA(18:2(10E,12Z)+=O(9)/a-21:0); PA(18:2(10E,12Z)+=O(9)/a-25:0); PA(18:2(10E,12Z)+=O(9)/i-12:0); PA(18:2(10E,12Z)+=O(9)/i-13:0); PA(18:2(10E,12Z)+=O(9)/i-14:0); PA(18:2(10E,12Z)+=O(9)/i-15:0); PA(18:2(10E,12Z)+=O(9)/i-16:0); PA(18:2(10E,12Z)+=O(9)/i-17:0); PA(18:2(10E,12Z)+=O(9)/i-18:0); PA(18:2(10E,12Z)+=O(9)/i-19:0); PA(18:2(10E,12Z)+=O(9)/i-20:0); PA(18:2(10E,12Z)+=O(9)/i-21:0); PA(18:2(10E,12Z)+=O(9)/i-22:0); PA(18:2(10E,12Z)+=O(9)/i-24:0); PA(18:2(10E,12Z)+=O(9)/P-16:0); PA(18:2(9Z,11E)+=O(13)/10:0); PA(18:2(9Z,11E)+=O(13)/12:0); PA(18:2(9Z,11E)+=O(13)/13:0); PA(18:2(9Z,11E)+=O(13)/14:0); PA(18:2(9Z,11E)+=O(13)/14:1(9Z)); PA(18:2(9Z,11E)+=O(13)/15:0); PA(18:2(9Z,11E)+=O(13)/16:0); PA(18:2(9Z,11E)+=O(13)/16:1(9Z)); PA(18:2(9Z,11E)+=O(13)/17:0); PA(18:2(9Z,11E)+=O(13)/18:0); PA(18:2(9Z,11E)+=O(13)/18:1(11Z)); PA(18:2(9Z,11E)+=O(13)/18:1(9Z)); PA(18:2(9Z,11E)+=O(13)/18:2(9Z,11Z)); PA(18:2(9Z,11E)+=O(13)/18:2(9Z,12Z)); PA(18:2(9Z,11E)+=O(13)/18:3(6Z,9Z,12Z)); PA(18:2(9Z,11E)+=O(13)/18:3(9Z,12Z,15Z)); PA(18:2(9Z,11E)+=O(13)/18:4(6Z,9Z,12Z,15Z)); PA(18:2(9Z,11E)+=O(13)/19:0); PA(18:2(9Z,11E)+=O(13)/19:2(10Z,13Z)); PA(18:2(9Z,11E)+=O(13)/20:0); PA(18:2(9Z,11E)+=O(13)/20:1(11Z)); PA(18:2(9Z,11E)+=O(13)/20:2(11Z,14Z)); PA(18:2(9Z,11E)+=O(13)/20:3(5Z,8Z,11Z)); PA(18:2(9Z,11E)+=O(13)/20:3(8Z,11Z,14Z)); PA(18:2(9Z,11E)+=O(13)/20:4(5Z,8Z,11Z,14Z)); PA(18:2(9Z,11E)+=O(13)/20:4(8Z,11Z,14Z,17Z)); PA(18:2(9Z,11E)+=O(13)/20:5(5Z,8Z,11Z,14Z,17Z)); PA(18:2(9Z,11E)+=O(13)/21:0); PA(18:2(9Z,11E)+=O(13)/22:0); PA(18:2(9Z,11E)+=O(13)/22:1(13Z)); PA(18:2(9Z,11E)+=O(13)/22:2(13Z,16Z)); PA(18:2(9Z,11E)+=O(13)/22:4(7Z,10Z,13Z,16Z)); PA(18:2(9Z,11E)+=O(13)/22:5(4Z,7Z,10Z,13Z,16Z)); PA(18:2(9Z,11E)+=O(13)/22:5(7Z,10Z,13Z,16Z,19Z)); PA(18:2(9Z,11E)+=O(13)/22:6(4Z,7Z,10Z,13Z,16Z,19Z)); PA(18:2(9Z,11E)+=O(13)/24:0); PA(18:2(9Z,11E)+=O(13)/24:1(15Z)); PA(18:2(9Z,11E)+=O(13)/2:0); PA(18:2(9Z,11E)+=O(13)/8:0); PA(18:2(9Z,11E)+=O(13)/a-13:0); PA(18:2(9Z,11E)+=O(13)/a-15:0); PA(18:2(9Z,11E)+=O(13)/a-17:0); PA(18:2(9Z,11E)+=O(13)/a-21:0); PA(18:2(9Z,11E)+=O(13)/a-25:0); PA(18:2(9Z,11E)+=O(13)/i-12:0); PA(18:2(9Z,11E)+=O(13)/i-13:0); PA(18:2(9Z,11E)+=O(13)/i-14:0); PA(18:2(9Z,11E)+=O(13)/i-15:0); PA(18:2(9Z,11E)+=O(13)/i-16:0); PA(18:2(9Z,11E)+=O(13)/i-17:0); PA(18:2(9Z,11E)+=O(13)/i-18:0); PA(18:2(9Z,11E)+=O(13)/i-19:0); PA(18:2(9Z,11E)+=O(13)/i-20:0); PA(18:2(9Z,11E)+=O(13)/i-21:0); PA(18:2(9Z,11E)+=O(13)/i-22:0); PA(18:2(9Z,11E)+=O(13)/i-24:0); PA(18:2(9Z,11E)+=O(13)/P-16:0); PA(18:2(9Z,11Z)/18:1(12Z)-2OH(9,10)); PA(18:2(9Z,11Z)/18:1(12Z)-O(9S,10R)); PA(18:2(9Z,11Z)/18:1(9Z)-O(12,13)); PA(18:2(9Z,11Z)/18:2(10E,12Z)+=O(9)); PA(18:2(9Z,11Z)/18:2(9Z,11E)+=O(13)); PA(18:2(9Z,11Z)/18:3(10,12,15)-OH(9)); PA(18:2(9Z,11Z)/18:3(9,11,15)-OH(13)); PA(18:2(9Z,11Z)/20:3(5Z,11Z,14Z)-O(8,9)); PA(18:2(9Z,11Z)/20:3(5Z,8Z,11Z)-O(14R,15S)); PA(18:2(9Z,11Z)/20:3(5Z,8Z,14Z)-O(11S,12R)); PA(18:2(9Z,11Z)/20:3(6,8,11)-OH(5)); PA(18:2(9Z,11Z)/20:3(8Z,11Z,14Z)-2OH(5,6)); PA(18:2(9Z,11Z)/20:3(8Z,11Z,14Z)-O(5,6)); PA(18:2(9Z,11Z)/20:4(5E,8Z,12Z,14Z)-OH(11R)); PA(18:2(9Z,11Z)/20:4(5Z,7E,11Z,14Z)-OH(9)); PA(18:2(9Z,11Z)/20:4(5Z,8Z,10E,14Z)-OH(12S)); PA(18:2(9Z,11Z)/20:4(5Z,8Z,11Z,13E)+=O(15)); PA(18:2(9Z,11Z)/20:4(5Z,8Z,11Z,13E)-OH(15S)); PA(18:2(9Z,11Z)/20:4(5Z,8Z,11Z,14Z)-OH(16R)); PA(18:2(9Z,11Z)/20:4(5Z,8Z,11Z,14Z)-OH(17)); PA(18:2(9Z,11Z)/20:4(5Z,8Z,11Z,14Z)-OH(18R)); PA(18:2(9Z,11Z)/20:4(5Z,8Z,11Z,14Z)-OH(19S)); PA(18:2(9Z,11Z)/20:4(5Z,8Z,11Z,14Z)-OH(20)); PA(18:2(9Z,11Z)/20:4(6E,8Z,11Z,13E)-2OH(5S,15S)); PA(18:2(9Z,11Z)/20:4(6E,8Z,11Z,14Z)+=O(5)); PA(18:2(9Z,11Z)/20:4(6E,8Z,11Z,14Z)-OH(5S)); PA(18:2(9Z,11Z)/20:4(6Z,8E,10E,14Z)-2OH(5S,12R)); PA(18:2(9Z,11Z)/20:4(7E,9E,11Z,13E)-3OH(5S,6R,15S)); PA(18:2(9Z,11Z)/20:4(8Z,11Z,14Z,17Z)-2OH(5S,6R)); PA(18:2(9Z,11Z)/20:5(5Z,8Z,10E,14Z,17Z)-OH(12)); PA(18:2(9Z,11Z)/20:5(5Z,8Z,11Z,14Z,16E)-OH(18)); PA(18:2(9Z,11Z)/20:5(5Z,8Z,11Z,14Z,16E)-OH(18R)); PA(18:2(9Z,11Z)/20:5(6E,8Z,11Z,14Z,17Z)-OH(5)); PA(18:2(9Z,11Z)/20:5(7Z,9Z,11E,13E,17Z)-3OH(5,6,15)); PA(18:2(9Z,11Z)/22:5(4Z,7Z,10Z,13Z,19Z)-O(16,17)); PA(18:2(9Z,11Z)/22:6(4Z,7Z,10Z,12E,16Z,19Z)-OH(14)); PA(18:2(9Z,11Z)/22:6(4Z,7Z,10Z,13E,15E,19Z)-OH(17)); PA(18:2(9Z,11Z)/22:6(4Z,7Z,11E,13Z,15E,19Z)-2OH(10S,17)); PA(18:2(9Z,11Z)/22:6(4Z,8Z,10Z,13Z,16Z,19Z)-OH(7)); PA(18:2(9Z,11Z)/22:6(5Z,7Z,10Z,13Z,16Z,19Z)-OH(4)); PA(18:2(9Z,11Z)/22:6(5Z,8E,10Z,13Z,15E,19Z)-2OH(7S, 17S)); PA(18:2(9Z,11Z)/5-iso PGF2VI); PA(18:2(9Z,11Z)/6 keto-PGF1alpha); PA(18:2(9Z,11Z)/LTE4); PA(18:2(9Z,11Z)/PGD1); PA(18:2(9Z,11Z)/PGD2); PA(18:2(9Z,11Z)/PGE1); PA(18:2(9Z,11Z)/PGE2); PA(18:2(9Z,11Z)/PGF1alpha); PA(18:2(9Z,11Z)/PGF2alpha); PA(18:2(9Z,11Z)/PGJ2); PA(18:2(9Z,11Z)/TXB2); PA(18:2(9Z,12Z)/14:0); PA(18:2(9Z,12Z)/14:1(9Z)); PA(18:2(9Z,12Z)/15:0); PA(18:2(9Z,12Z)/16:0); PA(18:2(9Z,12Z)/16:1(9Z)); PA(18:2(9Z,12Z)/18:0); PA(18:2(9Z,12Z)/18:1(11Z)); PA(18:2(9Z,12Z)/18:1(12Z)-2OH(9,10)); PA(18:2(9Z,12Z)/18:1(12Z)-O(9S,10R)); PA(18:2(9Z,12Z)/18:1(9Z)); PA(18:2(9Z,12Z)/18:1(9Z)-O(12,13)); PA(18:2(9Z,12Z)/18:2(10E,12Z)+=O(9)); PA(18:2(9Z,12Z)/18:2(9Z,11E)+=O(13)); PA(18:2(9Z,12Z)/18:2(9Z,12Z)); PA(18:2(9Z,12Z)/18:3(10,12,15)-OH(9)); PA(18:2(9Z,12Z)/18:3(6Z,9Z,12Z)); PA(18:2(9Z,12Z)/18:3(9,11,15)-OH(13)); PA(18:2(9Z,12Z)/18:3(9Z,12Z,15Z)); PA(18:2(9Z,12Z)/18:4(6Z,9Z,12Z,15Z)); PA(18:2(9Z,12Z)/20:0); PA(18:2(9Z,12Z)/20:1(11Z)); PA(18:2(9Z,12Z)/20:2(11Z,14Z)); PA(18:2(9Z,12Z)/20:3(5Z,11Z,14Z)-O(8,9)); PA(18:2(9Z,12Z)/20:3(5Z,8Z,11Z)); PA(18:2(9Z,12Z)/20:3(5Z,8Z,11Z)-O(14R,15S)); PA(18:2(9Z,12Z)/20:3(5Z,8Z,14Z)-O(11S,12R)); PA(18:2(9Z,12Z)/20:3(6,8,11)-OH(5)); PA(18:2(9Z,12Z)/20:3(8Z,11Z,14Z)); PA(18:2(9Z,12Z)/20:3(8Z,11Z,14Z)-2OH(5,6)); PA(18:2(9Z,12Z)/20:3(8Z,11Z,14Z)-O(5,6)); PA(18:2(9Z,12Z)/20:4(5E,8Z,12Z,14Z)-OH(11R)); PA(18:2(9Z,12Z)/20:4(5Z,7E,11Z,14Z)-OH(9)); PA(18:2(9Z,12Z)/20:4(5Z,8Z,10E,14Z)-OH(12S)); PA(18:2(9Z,12Z)/20:4(5Z,8Z,11Z,13E)+=O(15)); PA(18:2(9Z,12Z)/20:4(5Z,8Z,11Z,13E)-OH(15S)); PA(18:2(9Z,12Z)/20:4(5Z,8Z,11Z,14Z)); PA(18:2(9Z,12Z)/20:4(5Z,8Z,11Z,14Z)-OH(16R)); PA(18:2(9Z,12Z)/20:4(5Z,8Z,11Z,14Z)-OH(17)); PA(18:2(9Z,12Z)/20:4(5Z,8Z,11Z,14Z)-OH(18R)); PA(18:2(9Z,12Z)/20:4(5Z,8Z,11Z,14Z)-OH(19S)); PA(18:2(9Z,12Z)/20:4(5Z,8Z,11Z,14Z)-OH(20)); PA(18:2(9Z,12Z)/20:4(6E,8Z,11Z,13E)-2OH(5S,15S)); PA(18:2(9Z,12Z)/20:4(6E,8Z,11Z,14Z)+=O(5)); PA(18:2(9Z,12Z)/20:4(6E,8Z,11Z,14Z)-OH(5S)); PA(18:2(9Z,12Z)/20:4(6Z,8E,10E,14Z)-2OH(5S,12R)); PA(18:2(9Z,12Z)/20:4(7E,9E,11Z,13E)-3OH(5S,6R,15S)); PA(18:2(9Z,12Z)/20:4(8Z,11Z,14Z,17Z)); PA(18:2(9Z,12Z)/20:4(8Z,11Z,14Z,17Z)-2OH(5S,6R)); PA(18:2(9Z,12Z)/20:5(5Z,8Z,10E,14Z,17Z)-OH(12)); PA(18:2(9Z,12Z)/20:5(5Z,8Z,11Z,14Z,16E)-OH(18)); PA(18:2(9Z,12Z)/20:5(5Z,8Z,11Z,14Z,16E)-OH(18R)); PA(18:2(9Z,12Z)/20:5(5Z,8Z,11Z,14Z,17Z)); PA(18:2(9Z,12Z)/20:5(6E,8Z,11Z,14Z,17Z)-OH(5)); PA(18:2(9Z,12Z)/20:5(7Z,9Z,11E,13E,17Z)-3OH(5,6,15)); PA(18:2(9Z,12Z)/22:0); PA(18:2(9Z,12Z)/22:1(13Z)); PA(18:2(9Z,12Z)/22:2(13Z,16Z)); PA(18:2(9Z,12Z)/22:4(7Z,10Z,13Z,16Z)); PA(18:2(9Z,12Z)/22:5(4Z,7Z,10Z,13Z,16Z)); PA(18:2(9Z,12Z)/22:5(4Z,7Z,10Z,13Z,19Z)-O(16,17)); PA(18:2(9Z,12Z)/22:5(7Z,10Z,13Z,16Z,19Z)); PA(18:2(9Z,12Z)/22:6(4Z,7Z,10Z,12E,16Z,19Z)-OH(14)); PA(18:2(9Z,12Z)/22:6(4Z,7Z,10Z,13E,15E,19Z)-OH(17)); PA(18:2(9Z,12Z)/22:6(4Z,7Z,10Z,13Z,16Z,19Z)); PA(18:2(9Z,12Z)/22:6(4Z,7Z,11E,13Z,15E,19Z)-2OH(10S,17)); PA(18:2(9Z,12Z)/22:6(4Z,8Z,10Z,13Z,16Z,19Z)-OH(7)); PA(18:2(9Z,12Z)/22:6(5Z,7Z,10Z,13Z,16Z,19Z)-OH(4)); PA(18:2(9Z,12Z)/22:6(5Z,8E,10Z,13Z,15E,19Z)-2OH(7S, 17S)); PA(18:2(9Z,12Z)/24:0); PA(18:2(9Z,12Z)/24:1(15Z)); PA(18:2(9Z,12Z)/5-iso PGF2VI); PA(18:2(9Z,12Z)/6 keto-PGF1alpha); PA(18:2(9Z,12Z)/LTE4); PA(18:2(9Z,12Z)/PGD1); PA(18:2(9Z,12Z)/PGD2); PA(18:2(9Z,12Z)/PGE1); PA(18:2(9Z,12Z)/PGE2); PA(18:2(9Z,12Z)/PGF1alpha); PA(18:2(9Z,12Z)/PGF2alpha); PA(18:2(9Z,12Z)/PGJ2); PA(18:2(9Z,12Z)/TXB2); PA(18:3(10,12,15)-OH(9)/10:0); PA(18:3(10,12,15)-OH(9)/12:0); PA(18:3(10,12,15)-OH(9)/13:0); PA(18:3(10,12,15)-OH(9)/14:0); PA(18:3(10,12,15)-OH(9)/14:1(9Z)); PA(18:3(10,12,15)-OH(9)/15:0); PA(18:3(10,12,15)-OH(9)/16:0); PA(18:3(10,12,15)-OH(9)/16:1(9Z)); PA(18:3(10,12,15)-OH(9)/17:0); PA(18:3(10,12,15)-OH(9)/18:0); PA(18:3(10,12,15)-OH(9)/18:1(11Z)); PA(18:3(10,12,15)-OH(9)/18:1(9Z)); PA(18:3(10,12,15)-OH(9)/18:2(9Z,11Z)); PA(18:3(10,12,15)-OH(9)/18:2(9Z,12Z)); PA(18:3(10,12,15)-OH(9)/18:3(6Z,9Z,12Z)); PA(18:3(10,12,15)-OH(9)/18:3(9Z,12Z,15Z)); PA(18:3(10,12,15)-OH(9)/18:4(6Z,9Z,12Z,15Z)); PA(18:3(10,12,15)-OH(9)/19:0); PA(18:3(10,12,15)-OH(9)/19:2(10Z,13Z)); PA(18:3(10,12,15)-OH(9)/20:0); PA(18:3(10,12,15)-OH(9)/20:1(11Z)); PA(18:3(10,12,15)-OH(9)/20:2(11Z,14Z)); PA(18:3(10,12,15)-OH(9)/20:3(5Z,8Z,11Z)); PA(18:3(10,12,15)-OH(9)/20:3(8Z,11Z,14Z)); PA(18:3(10,12,15)-OH(9)/20:4(5Z,8Z,11Z,14Z)); PA(18:3(10,12,15)-OH(9)/20:4(8Z,11Z,14Z,17Z)); PA(18:3(10,12,15)-OH(9)/20:5(5Z,8Z,11Z,14Z,17Z)); PA(18:3(10,12,15)-OH(9)/21:0); PA(18:3(10,12,15)-OH(9)/22:0); PA(18:3(10,12,15)-OH(9)/22:1(13Z)); PA(18:3(10,12,15)-OH(9)/22:2(13Z,16Z)); PA(18:3(10,12,15)-OH(9)/22:4(7Z,10Z,13Z,16Z)); PA(18:3(10,12,15)-OH(9)/22:5(4Z,7Z,10Z,13Z,16Z)); PA(18:3(10,12,15)-OH(9)/22:5(7Z,10Z,13Z,16Z,19Z)); PA(18:3(10,12,15)-OH(9)/22:6(4Z,7Z,10Z,13Z,16Z,19Z)); PA(18:3(10,12,15)-OH(9)/24:0); PA(18:3(10,12,15)-OH(9)/24:1(15Z)); PA(18:3(10,12,15)-OH(9)/2:0); PA(18:3(10,12,15)-OH(9)/8:0); PA(18:3(10,12,15)-OH(9)/a-13:0); PA(18:3(10,12,15)-OH(9)/a-15:0); PA(18:3(10,12,15)-OH(9)/a-17:0); PA(18:3(10,12,15)-OH(9)/a-21:0); PA(18:3(10,12,15)-OH(9)/a-25:0); PA(18:3(10,12,15)-OH(9)/i-12:0); PA(18:3(10,12,15)-OH(9)/i-13:0); PA(18:3(10,12,15)-OH(9)/i-14:0); PA(18:3(10,12,15)-OH(9)/i-15:0); PA(18:3(10,12,15)-OH(9)/i-16:0); PA(18:3(10,12,15)-OH(9)/i-17:0); PA(18:3(10,12,15)-OH(9)/i-18:0); PA(18:3(10,12,15)-OH(9)/i-19:0); PA(18:3(10,12,15)-OH(9)/i-20:0); PA(18:3(10,12,15)-OH(9)/i-21:0); PA(18:3(10,12,15)-OH(9)/i-22:0); PA(18:3(10,12,15)-OH(9)/i-24:0); PA(18:3(10,12,15)-OH(9)/P-16:0); PA(18:3(6Z,9Z,12Z)/14:0); PA(18:3(6Z,9Z,12Z)/14:1(9Z)); PA(18:3(6Z,9Z,12Z)/15:0); PA(18:3(6Z,9Z,12Z)/16:0); PA(18:3(6Z,9Z,12Z)/16:1(9Z)); PA(18:3(6Z,9Z,12Z)/18:0); PA(18:3(6Z,9Z,12Z)/18:1(11Z)); PA(18:3(6Z,9Z,12Z)/18:1(12Z)-2OH(9,10)); PA(18:3(6Z,9Z,12Z)/18:1(12Z)-O(9S,10R)); PA(18:3(6Z,9Z,12Z)/18:1(9Z)); PA(18:3(6Z,9Z,12Z)/18:1(9Z)-O(12,13)); PA(18:3(6Z,9Z,12Z)/18:2(10E,12Z)+=O(9)); PA(18:3(6Z,9Z,12Z)/18:2(9Z,11E)+=O(13)); PA(18:3(6Z,9Z,12Z)/18:2(9Z,12Z)); PA(18:3(6Z,9Z,12Z)/18:3(10,12,15)-OH(9)); PA(18:3(6Z,9Z,12Z)/18:3(6Z,9Z,12Z)); PA(18:3(6Z,9Z,12Z)/18:3(9Z,12Z,15Z)); PA(18:3(6Z,9Z,12Z)/18:4(6Z,9Z,12Z,15Z)); PA(18:3(6Z,9Z,12Z)/20:0); PA(18:3(6Z,9Z,12Z)/20:1(11Z)); PA(18:3(6Z,9Z,12Z)/20:2(11Z,14Z)); PA(18:3(6Z,9Z,12Z)/20:3(5Z,11Z,14Z)-O(8,9)); PA(18:3(6Z,9Z,12Z)/20:3(5Z,8Z,11Z)); PA(18:3(6Z,9Z,12Z)/20:3(5Z,8Z,11Z)-O(14R,15S)); PA(18:3(6Z,9Z,12Z)/20:3(5Z,8Z,14Z)-O(11S,12R)); PA(18:3(6Z,9Z,12Z)/20:3(6,8,11)-OH(5)); PA(18:3(6Z,9Z,12Z)/20:3(8Z,11Z,14Z)); PA(18:3(6Z,9Z,12Z)/20:3(8Z,11Z,14Z)-2OH(5,6)); PA(18:3(6Z,9Z,12Z)/20:3(8Z,11Z,14Z)-O(5,6)); PA(18:3(6Z,9Z,12Z)/20:4(5E,8Z,12Z,14Z)-OH(11R)); PA(18:3(6Z,9Z,12Z)/20:4(5Z,7E,11Z,14Z)-OH(9)); PA(18:3(6Z,9Z,12Z)/20:4(5Z,8Z,10E,14Z)-OH(12S)); PA(18:3(6Z,9Z,12Z)/20:4(5Z,8Z,11Z,13E)+=O(15)); PA(18:3(6Z,9Z,12Z)/20:4(5Z,8Z,11Z,13E)-OH(15S)); PA(18:3(6Z,9Z,12Z)/20:4(5Z,8Z,11Z,14Z)); PA(18:3(6Z,9Z,12Z)/20:4(5Z,8Z,11Z,14Z)-OH(16R)); PA(18:3(6Z,9Z,12Z)/20:4(5Z,8Z,11Z,14Z)-OH(17)); PA(18:3(6Z,9Z,12Z)/20:4(5Z,8Z,11Z,14Z)-OH(18R))